De Novo Triacylglycerol Biosynthesis TG(14:0/24:1(15Z)/18:3(9Z,12Z,15Z)) (PW133715)

Organism: Mus musculus
Category: Metabolic
Propagated by homology from PW017468

Reactions among these elements:
1. Dihydroxyacetone phosphate + NADH => Glycerol 3-phosphate + NAD; catalysed by Glycerol-3-phosphate dehydrogenase [NAD(+)], cytoplasmic (Gpd1)
2. Tetradecanoyl-CoA  + Glycerol 3-phosphate => Coenzyme A + LysoPA(14:0/0:0); catalysed by Glycerol-3-phosphate acyltransferase (Gpam), glycerol-3-phosphate acyltransferase
3. LysoPA(14:0/0:0) + Nervonoyl-CoA => Coenzyme A + PA(14:0/24:1(15Z)); catalysed by 1-Acyl-sn-glycerol-3-phosphate acyltransferase (Agpat2)
4. PA(14:0/24:1(15Z)) + Water => DG(14:0/24:1(15Z)/0:0) + Phosphate; catalysed by Phosphatidate phosphatase (Lpin1)
5. DG(14:0/24:1(15Z)/0:0) + α-Linolenoyl-CoA => TG(14:0/24:1(15Z)/18:3(9Z,12Z,15Z)) + Coenzyme A; catalysed by Diacylglycerol O-acyltransferase

Proteins:
Glycerol-3-phosphate dehydrogenase [NAD(+)], cytoplasmic (Gpd1, P13707)

Metabolites:
Coenzyme A; DG(14:0/24:1(15Z)/0:0); Dihydroxyacetone phosphate; Glycerol 3-phosphate; Hydrogen Ion; LysoPA(14:0/0:0); NAD; NADH; Nervonoyl-CoA; PA(14:0/24:1(15Z)); Phosphate; Tetradecanoyl-CoA ; TG(14:0/24:1(15Z)/18:3(9Z,12Z,15Z)); Water; α-Linolenoyl-CoA

Summary:
A triglyceride (TG, triacylglycerol, TAG, or triacylglyceride) is an ester derived from glycerol and three fatty acids. Triglycerides are the main constituents of body fat in humans and other animals, as well as vegetable fat. They are also present in the blood to enable the bidirectional transference of adipose fat and blood glucose from the liver, and are a major component of human skin oils. (Wikipedia) De novo biosynthesis of triglycerides is also known as the phosphatidic acid pathway, and it is mainly associated with the liver and adipose tissue. All membrane-localized enzymes are coloured dark green in the image. First, dihydroxyacetone phosphate (or glycerone phosphate) from glycolysis is used by the cytosolic enzyme glycerol-3-phosphate dehydrogenase [NAD(+)] to synthesize sn-glycerol 3-phosphate. Second, the mitochondrial outer membrane enzyme glycerol-3-phosphate acyltransferase esterifies an acyl-group to the sn-1 position of sn-glycerol 3-phosphate to form 1-acyl-sn-glycerol 3-phosphate (lysophosphatidic acid or LPA). The next three steps are localized to the endoplasmic reticulum membrane. The enzyme 1-acyl-sn-glycerol-3-phosphate acyltransferase converts LPA into phosphatidic acid (1,2-diacyl-sn-glycerol 3-phosphate) by esterifying an acyl-group to the sn-2 position of the glycerol backbone. Next, magnesium-dependent phosphatidate phosphatase catalyzes the conversion of phosphatidic acid into diacylglycerol. Last, the enzyme diacylglycerol O-acyltransferase synthesizes triacylglycerol from diacylglycerol and a fatty acyl-CoA.